bin31_SPAdes_re-assembly_contigs.fa_assembly.RAST.mdl (vicru93/Community-scale-metabolic-modelling-in-AD): Glycine, serine and threonine metabolism
Organism: an organism or community that the file does not name
19 reactions and 33 genes.
The model file names no subsystems; reactions are grouped by the subsystem or pathway that their identifiers have in BiGG, VMH, KEGG or MetaCyc, so a group may be only a fragment of its pathway.

- ATP + L-Aspartate <-> ADP + 4-Phospho-L-aspartate in the cytosol. ATP:L-aspartate 4-phosphotransferase (EC 2.7.2.4), encoded by bin31_SPAdes_re-assembly_contigs.fa_assembly.RAST.CDS.885.
- NADPH + H+ + 4-Phospho-L-aspartate -> NADP + Phosphate + L-Aspartate4-semialdehyde in the cytosol. L-Aspartate-4-semialdehyde:NADP+ oxidoreductase (phosphorylating) (EC 1.2.1.11), encoded by bin31_SPAdes_re-assembly_contigs.fa_assembly.RAST.CDS.886 and bin31_SPAdes_re-assembly_contigs.fa_assembly.RAST.CDS.886_mRNA.
- NAD + L-Homoserine <-> NADH + H+ + L-Aspartate4-semialdehyde in the cytosol. L-Homoserine:NAD+ oxidoreductase (EC 1.1.1.3), encoded by bin31_SPAdes_re-assembly_contigs.fa_assembly.RAST.CDS.885.
- NADP + L-Homoserine <-> NADPH + H+ + L-Aspartate4-semialdehyde in the cytosol. L-Homoserine:NADP+ oxidoreductase (EC 1.1.1.3), encoded by bin31_SPAdes_re-assembly_contigs.fa_assembly.RAST.CDS.885.
- ATP + Glycerate -> ADP + H+ + 3-Phosphoglycerate in the cytosol. ATP:(R)-glycerate 3-phosphotransferase (EC 2.7.1.31), encoded by bin31_SPAdes_re-assembly_contigs.fa_assembly.RAST.CDS.1720 and bin31_SPAdes_re-assembly_contigs.fa_assembly.RAST.CDS.1720_mRNA.
- NAD + 3-Phosphoglycerate <-> NADH + H+ + 3-Phosphonooxypyruvate in the cytosol. 3-Phospho-D-glycerate:NAD+ 2-oxidoreductase (EC 1.1.1.95), encoded by bin31_SPAdes_re-assembly_contigs.fa_assembly.RAST.CDS.1467 and bin31_SPAdes_re-assembly_contigs.fa_assembly.RAST.CDS.1467_mRNA and bin31_SPAdes_re-assembly_contigs.fa_assembly.RAST.CDS.1021_mRNA and bin31_SPAdes_re-assembly_contigs.fa_assembly.RAST.CDS.1021.
- 2-Oxoglutarate + phosphoserine <-> L-Glutamate + 3-Phosphonooxypyruvate in the cytosol. 3-Phosphoserine:2-oxoglutarate aminotransferase (EC 2.6.1.52), encoded by bin31_SPAdes_re-assembly_contigs.fa_assembly.RAST.CDS.1468 and bin31_SPAdes_re-assembly_contigs.fa_assembly.RAST.CDS.1468_mRNA.
- H2O + O-Phospho-L-homoserine -> Phosphate + L-Threonine in the cytosol. O-phospho-L-homoserine phosphate-lyase (adding water;L-threonine-forming) (EC 4.2.3.1, 4.2.99.2), encoded by bin31_SPAdes_re-assembly_contigs.fa_assembly.RAST.CDS.1678_mRNA and bin31_SPAdes_re-assembly_contigs.fa_assembly.RAST.CDS.1678.
- NAD + L-Threonine <-> NADH + H+ + L-2-Amino-acetoacetate in the cytosol. L-Threonine:NAD+ oxidoreductase (EC 1.1.1.103), encoded by bin31_SPAdes_re-assembly_contigs.fa_assembly.RAST.CDS.342 and bin31_SPAdes_re-assembly_contigs.fa_assembly.RAST.CDS.855.
- L-Threonine <-> Glycine + Acetaldehyde in the cytosol. L-threonine acetaldehyde-lyase (glycine-forming) (EC 4.1.2.5), encoded by bin31_SPAdes_re-assembly_contigs.fa_assembly.RAST.CDS.23 and bin31_SPAdes_re-assembly_contigs.fa_assembly.RAST.CDS.23_mRNA.
- H2O + Glycine + 5-10-Methylenetetrahydrofolate <-> L-Serine + Tetrahydrofolate in the cytosol. 5,10-Methylenetetrahydrofolate:glycine hydroxymethyltransferase (EC 2.1.2.1), encoded by bin31_SPAdes_re-assembly_contigs.fa_assembly.RAST.CDS.1941_mRNA and bin31_SPAdes_re-assembly_contigs.fa_assembly.RAST.CDS.1972 and bin31_SPAdes_re-assembly_contigs.fa_assembly.RAST.CDS.1941 and bin31_SPAdes_re-assembly_contigs.fa_assembly.RAST.CDS.1972_mRNA.
- L-Serine -> NH3 + Pyruvate in the cytosol. L-serine ammonia-lyase (EC 4.3.1.17, 4.3.1.19), encoded by bin31_SPAdes_re-assembly_contigs.fa_assembly.RAST.CDS.70.
- Tetrahydrofolate + S-Aminomethyldihydrolipoylprotein -> NH3 + 5-10-Methylenetetrahydrofolate + Dihydrolipolprotein in the cytosol. S-aminomethyldihydrolipoylprotein:(6S)-tetrahydrofolate aminomethyltransferase (ammonia-forming) (EC 2.1.2.10), encoded by bin31_SPAdes_re-assembly_contigs.fa_assembly.RAST.CDS.915 and bin31_SPAdes_re-assembly_contigs.fa_assembly.RAST.CDS.915_mRNA and bin31_SPAdes_re-assembly_contigs.fa_assembly.RAST.CDS.24 and bin31_SPAdes_re-assembly_contigs.fa_assembly.RAST.CDS.24_mRNA.
- Glycine + H+ + Lipoylprotein -> CO2 + S-Aminomethyldihydrolipoylprotein in the cytosol. glycine:lipoylprotein oxidoreductase (decarboxylating and acceptor-aminomethylating) (EC 1.4.4.2), encoded by bin31_SPAdes_re-assembly_contigs.fa_assembly.RAST.CDS.1424 and bin31_SPAdes_re-assembly_contigs.fa_assembly.RAST.CDS.1424_mRNA.
- L-Allothreonine <-> Glycine + Acetaldehyde in the cytosol. L-Allothreonine acetaldehyde-lyase (EC 4.1.2.48, 4.1.2.49, 4.1.2.5), encoded by bin31_SPAdes_re-assembly_contigs.fa_assembly.RAST.CDS.23 and bin31_SPAdes_re-assembly_contigs.fa_assembly.RAST.CDS.23_mRNA.
- Acetyl-CoA + Glycine -> CoA + L-2-Amino-acetoacetate in the cytosol. Acetyl-CoA:glycine C-acetyltransferase (EC 2.3.1.29), encoded by bin31_SPAdes_re-assembly_contigs.fa_assembly.RAST.CDS.66_mRNA and bin31_SPAdes_re-assembly_contigs.fa_assembly.RAST.CDS.2153 and bin31_SPAdes_re-assembly_contigs.fa_assembly.RAST.CDS.66 and bin31_SPAdes_re-assembly_contigs.fa_assembly.RAST.CDS.2153_mRNA.
- Glycine + H+ + Succinyl-CoA -> CoA + CO2 + 5-Aminolevulinate in the cytosol. Succinyl-CoA:glycine C-succinyl-transferase(decarboxylating) (EC 2.3.1.37), no gene assigned.
- NAD + Choline <-> NADH + H+ + Betaine aldehyde in the cytosol. choline dehydrogenase (EC 1.1.1.1), encoded by bin31_SPAdes_re-assembly_contigs.fa_assembly.RAST.CDS.1102.
- H2O + phosphoserine -> Phosphate + L-Serine in the cytosol. O-phospho-L-serine phosphohydrolase (EC 3.1.3.3), no gene assigned.